Escherichia_18 (cgj-tang/MAMBO_MCMC_run): Folate biosynthesis
Organism: an organism or community that the file does not name
15 reactions and 11 genes.
The model file names no subsystems; reactions are grouped by the subsystem or pathway that their identifiers have in BiGG, VMH, KEGG or MetaCyc, so a group may be only a fragment of its pathway.

- H2O + GTP → Formamidopyrimidine nucleoside triphosphate in the cytosol_0. GTP 7,8-8,9-dihydrolase (EC 3.5.4.16), encoded by kb|g.1445.peg.1055.
- H2O + Formamidopyrimidine nucleoside triphosphate ⇌ Formate + H+ + 2,5-Diaminopyrimidine nucleoside triphosphate in the cytosol_0. Formamidopyrimidine nucleoside triphosphate 7,8-8,9-dihydrolase (EC 3.5.4.16), encoded by kb|g.1445.peg.1055.
- 2,5-Diaminopyrimidine nucleoside triphosphate ⇌ 2,5-Diamino-6-(5'-triphosphoryl-3',4'-trihydroxy-2'-oxopentyl)- amino-4-oxopyrimidine in the cytosol_0. GTP 7,8-8,9-dihydrolase (EC 3.5.4.16), encoded by kb|g.1445.peg.1055.
- 2,5-Diamino-6-(5'-triphosphoryl-3',4'-trihydroxy-2'-oxopentyl)- amino-4-oxopyrimidine → H2O + 7,8-Dihydroneopterin 3'-triphosphate in the cytosol_0. 2-Amino-4-hydroxy-6-(erythro-1,2,3-trihydroxypropyl) (EC 3.5.4.16), encoded by kb|g.1445.peg.1055.
- H2O + 7,8-Dihydroneopterin 3'-triphosphate → PPi + Dihydroneopterin phosphate in the cytosol_0. Dihydroneopterin triphosphate pyrophosphatase (EC 3.6.1.-, 3.6.1.67), encoded by kb|g.1445.peg.939.
- 3 H2O + 7,8-Dihydroneopterin 3'-triphosphate → 3 Phosphate + 3 H+ + Dihydroneopterin in the cytosol_0. 2-Amino-4-hydroxy-6-(erythro-1,2,3-trihydroxypropyl) (EC 3.1.3.1), encoded by kb|g.1445.peg.2912.
- Dihydroneopterin ⇌ Glycolaldehyde + 6-hydroxymethyl dihydropterin in the cytosol_0. 2-Amino-4-hydroxy-6-(D-erythro-1,2,3-trihydroxypropyl)-7,8- (EC 4.1.2.25), encoded by kb|g.1445.peg.2440.
- ABEE + 6-hydroxymethyl dihydropterin ⇌ H2O + Dihydropteroate in the cytosol_0. 2-Amino-4-hydroxy-6-hydroxymethyl-7,8-dihydropteridine:4- (EC 2.5.1.15), encoded by kb|g.1445.peg.2740.
- ATP + L-Glutamate + Dihydropteroate → ADP + Phosphate + H+ + Dihydrofolate in the cytosol_0. 7,8-dihydropteroate:L-glutamate ligase (ADP-forming) (EC 6.3.2.12, 6.3.2.17), encoded by (kb|g.1445.peg.1312) and (kb|g.1445.peg.1312).
- NADH + H+ + Dihydrobiopterin ⇌ NAD + Tetrahydrobiopterin in the cytosol_0. NADH:6,7-dihydropteridine oxidoreductase (EC 1.5.1.34, 1.6.99.7), encoded by kb|g.1445.peg.4201.
- NADPH + H+ + Dihydrobiopterin ⇌ NADP + Tetrahydrobiopterin in the cytosol_0. NADPH:6,7-dihydropteridine oxidoreductase (EC 1.5.1.34), encoded by kb|g.1445.peg.4201.
- L-Glutamine + Chorismate ⇌ L-Glutamate + ADC in the cytosol_0. chorismate:L-glutamine aminotransferase (EC 2.6.1.85), encoded by (kb|g.1445.peg.160) or (kb|g.1445.peg.2387) or (kb|g.1445.peg.493).
- ATP + L-Glutamate + Tetrahydrofolate → ADP + Phosphate + H+ + THF-L-glutamate in the cytosol_0. Tetrahydrofolate:L-glutamate gamma-ligase (ADP-forming) (EC 6.3.2.17), encoded by (kb|g.1445.peg.1312) and (kb|g.1445.peg.1312).
- ADC → Pyruvate + H+ + ABEE in the cytosol_0. 4-amino-4-deoxychorismate pyruvate-lyase (EC 4.1.3.38), encoded by kb|g.1445.peg.325.
- ABEE + 2-Amino-4-hydroxy-6-hydroxymethyl-7-8-dihydropteridinediphosphate → PPi + Dihydropteroate in the cytosol_0. 2-Amino-4-hydroxy-6-hydroxymethyl-7,8-dihydropteridine- (EC 2.5.1.15), encoded by kb|g.1445.peg.2740.

Genes: kb|g.1445.peg.1055, kb|g.1445.peg.325, kb|g.1445.peg.1312, kb|g.1445.peg.2740, kb|g.1445.peg.4201, kb|g.1445.peg.2440, kb|g.1445.peg.939, kb|g.1445.peg.160, kb|g.1445.peg.2387, kb|g.1445.peg.493, kb|g.1445.peg.2912